One subsystem of Path2Models BMID000000140933, a genome-scale metabolic model of Mycobacterium tuberculosis (strain F11): 13 reactions and 38 genes.
The model assigns no subsystems; reactions are grouped by the KEGG pathway of their KEGG reaction, so a group may be only a fragment of its pathway. Arrows are two-way because the pipeline did not curate directions.

reaction | equation | compartment | EC | gene rule | PMID
N-Methylhistamine:oxygen oxidoreductase (deaminating) (copper-containing) | H2O + N(tele)-methylhistaminium + dioxygen <=> NH4(+) + hydrogen peroxide + 1-methylimidazole-4-acetaldehyde | intracellular | 1.4.3.4 | TBFG_13191 | -
1-(5-phospho-D-ribosyl)-ATP:diphosphate phospho-alpha-D-ribosyl-transferase | ATP + 5-phosphoribosyl diphosphate <=> diphosphate(3-) + 1-(5-phospho-D-ribosyl)-ATP | intracellular | 2.4.2.17 | TBFG_12153 or MetaCyc_GH7I_2171_MONOMER | -
Phosphoribosyl-ATP pyrophosphohydrolase | H(+) + diphosphate(3-) + 1-(5-phosphoribosyl)-5'-AMP <=> 1-(5-phospho-D-ribosyl)-ATP + H2O | intracellular | 3.6.1.31 | TBFG_12154 or MetaCyc_GH7I_2172_MONOMER | -
5-Amino-2-oxopentanoate:2-oxoglutarate aminotransferase | 3-(imidazol-4-yl)-2-oxopropyl phosphate(2-) + L-glutamate <=> L-histidinol phosphate(1-) + 2-oxoglutarate | intracellular | 2.6.1.9 | TBFG_11616 or TBFG_12260 or TBFG_13806 or MetaCyc_GH7I_1638_MONOMER | -
L-Histidinol-phosphate phosphohydrolase | L-histidinol(1+) + phosphate <=> L-histidinol phosphate(1-) + H2O | intracellular | 3.1.3.15 | TBFG_13158 or MetaCyc_GH7I_1639_MONOMER | -
D-erythro-1-(Imidazol-4-yl)glycerol 3-phosphate hydro-lyase | 3-(imidazol-4-yl)-2-oxopropyl phosphate(2-) + H2O <=> D-erythro-1-(imidazol-4-yl)glycerol 3-phosphate(2-) | intracellular | 4.2.1.19 | TBFG_11617 or MetaCyc_GH7I_1639_MONOMER | -
R04558 | H(+) + D-erythro-1-(imidazol-4-yl)glycerol 3-phosphate(2-) + 5-amino-1-(5-phospho-D-ribosyl)imidazole-4-carboxamide(2-) + L-glutamate <=> 5-[(5-phospho-1-deoxy-D-ribulos-1-ylimino)methylamino]-1-(5-phospho-D-ribosyl)imidazole-4-carboxamide + L-glutamine zwitterion | intracellular | 2.4.2.-, 4.1.3.- | TBFG_11621 or TBFG_11618 or MetaCyc_GH7I_1640_MONOMER or MetaCyc_GH7I_1643_MONOMER | -
N-(5'-Phospho-D-ribosylformimino)-5-amino-1- (5''-phospho-D-ribosyl)-4-imidazolecarboxamide ketol-isomerase | 1-(5-phospho-D-ribosyl)-5-[(5-phospho-D-ribosylamino)methylideneamino]imidazole-4-carboxamide(4-) <=> 5-[(5-phospho-1-deoxy-D-ribulos-1-ylimino)methylamino]-1-(5-phospho-D-ribosyl)imidazole-4-carboxamide | intracellular | 5.3.1.16 | TBFG_11619 or MetaCyc_GH7I_1641_MONOMER | -
1-(5-phospho-D-ribosyl)-AMP 1,6-hydrolase | 1-(5-phospho-D-ribosyl)-5-[(5-phospho-D-ribosylamino)methylideneamino]imidazole-4-carboxamide(4-) <=> 1-(5-phosphoribosyl)-5'-AMP + H2O | intracellular | 3.5.4.19 | TBFG_11622 or MetaCyc_GH7I_1644_MONOMER | -
S-adenosyl-L-methionine:L-histidine N-methyltransferase | H(+) + S-adenosyl-L-homocysteine + N(pros)-methyl-L-histidine <=> L-histidine zwitterion + S-adenosyl-L-methionine | intracellular | 2.1.1.- | TBFG_10090 or TBFG_10188 or TBFG_10531 or TBFG_10532 or TBFG_10898 or TBFG_11528 or TBFG_11556 or TBFG_12704 or TBFG_12973 or TBFG_13292 or TBFG_13353 | -
L-histidinal:NAD+ oxidoreductase | H2O + L-histidinal + NAD(+) <=> 2 H(+) + NADH(2-) + L-histidine zwitterion | intracellular | 1.1.1.23 | TBFG_11615 or MetaCyc_GH7I_1637_MONOMER | -
Imidazole acetaldehyde:NAD+ oxidoreductase | 2 H(+) + NADH(2-) + imidazole-4-acetate <=> imidazole-4-acetaldehyde + H2O + NAD(+) | intracellular | 1.2.1.3 | TBFG_10148 or TBFG_10225 or TBFG_10465 or TBFG_10783 or TBFG_13322 | -
L-Histidinol:NAD+ oxidoreductase | H(+) + NADH(2-) + L-histidinal <=> L-histidinol(1+) + NAD(+) | intracellular | 1.1.1.23 | TBFG_11615 or MetaCyc_GH7I_1637_MONOMER | -

Subsystem: Histidine metabolism